One subsystem of 1496.6009.PATRIC.KEGGprot.bhi (csbl/cdifficile_diet_interactions), a genome-scale metabolic model of an organism or community that the file does not name: 8 reactions and 13 genes.
The model file names no subsystems; reactions are grouped by the subsystem or pathway that their identifiers have in BiGG, VMH, KEGG or MetaCyc, so a group may be only a fragment of its pathway.
The model names genes by KEGG entries, such as cdf:CD630_05570. These are probably homologs, not this organism's own genes.

1. ATP:5-fluorouridine 5'-phosphotransferase, EC 2.7.1.48
   5-Fluorouridine + ATP <=> 5-Fluorouridine monophosphate + ADP + H+  (cytosol)
   Genes: cdf:CD630_05570 or ial:IALB_0134

2. 6-Methylthiopurine 5'-Monophosphate Ribonucleotide:Diphosphate Phospho-D-Ribosyltransferase, EC 2.4.2.8
   6-Methylmercaptopurine + PRPP <=> 6-Methylthioinosine-5'-monophosphate + PPi + H+  (cytosol)
   Genes: cdf:CD630_26910 or cdc:CD196_3045

3. 6-Thioinosine 5'-Monophosphate:Diphosphate Phospho-D-Ribosyltransferase, EC 2.4.2.8
   Mercaptopurine + PRPP <=> 6-Thioinosine 5'-monophosphate + PPi + H+  (cytosol)
   Genes: cdf:CD630_26910 or cdc:CD196_3045

4. 6-thioinosine 5'-monophosphate:NAD+ oxidoreductase, EC 1.1.1.205
   6-Thioinosine 5'-monophosphate + H2O + NAD <=> 6-Thioxanthine 5'-monophosphate + NADH + H+  (cytosol)
   Genes: mfs:MFS40622_0148 or mru:mru_1208 or mka:MK1600 or nir:NSED_00660 or cdf:CD630_23350

5. 6-Thioxanthine 5'-Monophosphate:L-Glutamine Amido-Ligase (Amp-Forming), EC 6.3.5.2
   H2O + ATP + L-Glutamine + 6-Thioxanthine 5'-monophosphate <=> 6-Thioguanosine monophosphate + PPi + AMP + L-Glutamate + 3 H+  (cytosol)
   Genes: cdf:CD630_01980

6. 6-Thioguanosine Monophosphate:Diphosphate Phospho-D-Ribosyltransferase, EC 2.4.2.8
   Thioguanine + PRPP <=> 6-Thioguanosine monophosphate + PPi + H+  (cytosol)
   Genes: cdf:CD630_26910 or cdc:CD196_3045

7. 5'-deoxy-5-fluorocytidine aminohydrolase, EC 3.5.4.5
   5'-Deoxy-5-fluorocytidine + H2O + H+ <=> Doxifluridine + NH3  (cytosol)
   Genes: cdf:CD630_24380

8. 5,6-dihydro-5-fluorouracil amidohydrolase, EC 3.5.2.2
   5-Fluorodihydrouracil + H2O <=> 2-Fluoro-3-ureidopropionic acid + H+  (cytosol)
   Genes: cdf:CD630_20830 or cdf:CD630_31780

Subsystem: Drug metabolism - other enzymes